Tropane, piperidine and pyridine alkaloid biosynthesis in Desulfovibrio vulgaris (strain Hildenborough / ATCC 29579 / NCIMB 8303)
Subsystem of Path2Models BMID000000141529, a genome-scale metabolic model of Desulfovibrio vulgaris (strain Hildenborough / ATCC 29579 / NCIMB 8303). It holds 2 reactions and 3 genes.
The model assigns no subsystems; reactions are grouped by the KEGG pathway of their KEGG reaction, so a group may be only a fragment of its pathway. Arrows are two-way because the pipeline did not curate directions.

reaction | equation | compartment | EC | gene rule | PMID
MNXR32168_i: L-Phenylalanine:2-oxoglutarate aminotransferase | 2-oxoglutarate + L-phenylalanine <-> keto-phenylpyruvate + L-glutamate | intracellular | 2.6.1.1, 2.6.1.24, 2.6.1.42, 2.6.1.5, 2.6.1.57, 2.6.1.58, 2.6.1.60, 2.6.1.7, 2.6.1.9 | DVU1029 or DVU0841 or DVU3223 | -
MNXR8072_i: L-phenylalanine:pyruvate aminotransferase | pyruvate + L-phenylalanine <-> keto-phenylpyruvate + L-alanine zwitterion | intracellular | 2.6.1.58 | DVU0841 or DVU1029 or DVU3223 | -